# Pyrimidine metabolism - Shewanella putrefaciens 200
KEGG pathway shp00240
Organism: Shewanella putrefaciens 200 (Prokaryotes > Bacteria > other Gammaproteobacteria > Shewanella)
Projected from a reference pathway through KEGG orthologs, so not all of it need apply to this organism.
Class: Metabolism > Nucleotide metabolism

[Pyrimidine deoxyribonucleotide biosynthesis, UDP => dTTP (module M00938, complete in this genome)]
1. UDP => dUDP. dUDP + Thioredoxin disulfide + H2O <=> Thioredoxin + UDP (R02018, EC 1.17.4.1). Catalysed by ribonucleoside-diphosphate reductase alpha chain: Sput200_1937; ribonucleoside-diphosphate reductase beta chain: Sput200_1936.
2. dUDP <=> dUTP. ATP + dUDP <=> ADP + dUTP (R02331, EC 2.7.4.6). Catalysed by nucleoside-diphosphate kinase: Sput200_1868.
3. dUTP => dUMP. dUTP + H2O <=> dUMP + Diphosphate (R02100, EC 3.6.1.23). Catalysed by dUTP diphosphatase: Sput200_0328.
4. dUMP => dTMP. dUMP + 5,10-Methylenetetrahydrofolate <=> Dihydrofolate + dTMP (R02101, EC 2.1.1.45). Catalysed by thymidylate synthase: Sput200_1151.
5. dTMP => dTDP. ATP + dTMP <=> ADP + dTDP (R02094, EC 2.7.4.9). Catalysed by dTMP kinase: Sput200_2237.
6. dTDP <=> dTTP. ATP + dTDP <=> ADP + dTTP (R02093, EC 2.7.4.6). Catalysed by nucleoside-diphosphate kinase: Sput200_1868.

[Pyrimidine ribonucleotide biosynthesis, UMP => UDP/UTP,CDP/CTP (module M00052, complete in this genome)]
1. UMP <=> UDP. ATP + UMP <=> ADP + UDP (R00158, EC 2.7.4.22). Catalysed by uridylate kinase: Sput200_1360.
2. UDP <=> UTP. ATP + UDP <=> ADP + UTP (R00156, EC 2.7.4.6). Catalysed by nucleoside-diphosphate kinase: Sput200_1868.
3. UTP => CTP. ATP + UTP + Ammonia <=> ADP + Orthophosphate + CTP (R00571, EC 6.3.4.2). Catalysed by CTP synthase: Sput200_2896. Alternatively: ATP + UTP + L-Glutamine + H2O <=> ADP + Orthophosphate + CTP + L-Glutamate (R00573, EC 6.3.4.2). Catalysed by CTP synthase: Sput200_2896.
4. CTP <=> CDP. ATP + CDP <=> ADP + CTP (R00570, EC 2.7.4.6). Catalysed by nucleoside-diphosphate kinase: Sput200_1868.

[Deoxyribonucleotide biosynthesis, ADP/GDP/CDP/UDP => dATP/dGTP/dCTP/dUTP (module M00053, complete in this genome)]
1. ADP => dADP. dADP + Thioredoxin disulfide + H2O <=> Thioredoxin + ADP (R02017, EC 1.17.4.1). Catalysed by ribonucleoside-diphosphate reductase alpha chain: Sput200_1937; ribonucleoside-diphosphate reductase beta chain: Sput200_1936.
2. dADP => dATP. ATP + dADP <=> ADP + dATP (R01137, EC 2.7.4.6). Catalysed by nucleoside-diphosphate kinase: Sput200_1868.
3. New starting compound: GDP => dGDP. dGDP + Thioredoxin disulfide + H2O <=> GDP + Thioredoxin (R02019, EC 1.17.4.1). Catalysed by ribonucleoside-diphosphate reductase alpha chain: Sput200_1937; ribonucleoside-diphosphate reductase beta chain: Sput200_1936.
4. dGDP => dGTP. ATP + dGDP <=> ADP + dGTP (R01857, EC 2.7.4.6). Catalysed by nucleoside-diphosphate kinase: Sput200_1868.
5. New starting compound: CDP => dCDP. dCDP + Thioredoxin disulfide + H2O <=> Thioredoxin + CDP (R02024, EC 1.17.4.1). Catalysed by ribonucleoside-diphosphate reductase alpha chain: Sput200_1937; ribonucleoside-diphosphate reductase beta chain: Sput200_1936.
6. dCDP <=> dCTP. ATP + dCDP <=> ADP + dCTP (R02326, EC 2.7.4.6). Catalysed by nucleoside-diphosphate kinase: Sput200_1868.
7. New starting compound: UDP => dUDP. Reaction R02018 (Sput200_1937, Sput200_1936), as in step 1 of module M00938.
8. dUDP <=> dUTP. Reaction R02331 (Sput200_1868), as in step 2 of module M00938.

[De novo pyrimidine biosynthesis, glutamine (+ PRPP) => UMP (module M00051, partly present)]
1. L-Glutamine => Carbamoyl phosphate. 2 ATP + L-Glutamine + HCO3- + H2O <=> 2 ADP + Orthophosphate + L-Glutamate + Carbamoyl phosphate (R00575, EC 6.3.5.5). Catalysed by carbamoyl-phosphate synthase large subunit: Sput200_3044; carbamoyl-phosphate synthase small subunit: Sput200_3045.
2. Carbamoyl phosphate => N-Carbamoyl-L-aspartate. Carbamoyl phosphate + L-Aspartate <=> Orthophosphate + N-Carbamoyl-L-aspartate (R01397, EC 2.1.3.2). Catalysed by aspartate carbamoyltransferase catalytic subunit: Sput200_1125.
3. N-Carbamoyl-L-aspartate <=> (S)-Dihydroorotate. (S)-Dihydroorotate + H2O <=> N-Carbamoyl-L-aspartate (R01993, EC 3.5.2.3). Catalysed by dihydroorotase: Sput200_3101.
4. (S)-Dihydroorotate <=> Orotate. (S)-Dihydroorotate + Quinone <=> Orotate + Hydroquinone (R01868, EC 1.3.5.2). Catalysed by dihydroorotate dehydrogenase: Sput200_2217.
5. Orotate + 5-Phospho-alpha-D-ribose 1-diphosphate <=> Orotidine 5'-phosphate. Orotidine 5'-phosphate + Diphosphate <=> Orotate + 5-Phospho-alpha-D-ribose 1-diphosphate (R01870, EC 2.4.2.10). Catalysed by orotate phosphoribosyltransferase: Sput200_0324.
6. Orotidine 5'-phosphate => UMP. Orotidine 5'-phosphate <=> UMP + CO2 (R00965, EC 4.1.1.23). Catalysed by orotidine-5'-phosphate decarboxylase: Sput200_1972.

[Further reactions]
  Uracil => UMP. UMP + Diphosphate <=> Uracil + 5-Phospho-alpha-D-ribose 1-diphosphate (R00966, EC 2.4.2.9). Catalysed by uracil phosphoribosyltransferase: Sput200_1614.
  UMP => Uridine. UMP + H2O <=> Uridine + Orthophosphate (R00963, EC 3.1.3.5, 3.1.3.-). Catalysed by 5'-nucleotidase: Sput200_2798; 5'-nucleotidase: Sput200_1611; 5'/3'-nucleotidase: Sput200_2890; pyrimidine 5'-nucleotidase: Sput200_3634; 5'-nucleotidase / UDP-sugar diphosphatase: Sput200_2337.
  Uridine => UMP. ATP + Uridine <=> ADP + UMP (R00964, EC 2.7.1.48). Catalysed by uridine kinase: Sput200_2241.
  UMP => Uracil. UMP + H2O <=> Uracil + D-Ribose 5-phosphate (R12955, EC 3.2.2.10). Catalysed by pyrimidine/purine-5'-nucleotide nucleosidase: Sput200_1296.
  Uridine => UMP. UTP + Uridine <=> UDP + UMP (R00967). Catalysed by uridine kinase: Sput200_2241.
  Uridine => UMP. GTP + Uridine <=> GDP + UMP (R00968, EC 2.7.1.48). Catalysed by uridine kinase: Sput200_2241.
  Uridine => UMP. ITP + Uridine <=> IDP + UMP (R00970). Catalysed by uridine kinase: Sput200_2241.
  Uridine => Uracil. Uridine + H2O <=> Uracil + D-Ribose (R01080, EC 3.2.2.3, 3.2.2.8). Catalysed by pyrimidine-specific ribonucleoside hydrolase: Sput200_3312.
  Uridine <=> Uracil. Uridine + Orthophosphate <=> Uracil + alpha-D-Ribose 1-phosphate (R01876, EC 2.4.2.2, 2.4.2.3). Catalysed by uridine phosphorylase: Sput200_0467; purine/pyrimidine-nucleoside phosphorylase: Sput200_0237.
  Uridine => UMP. dGTP + Uridine <=> dGDP + UMP (R01880). Catalysed by uridine kinase: Sput200_2241.
  Uridine => UMP. dTTP + Uridine <=> dTDP + UMP (R02097). Catalysed by uridine kinase: Sput200_2241.
  Uridine => UMP. dCTP + Uridine <=> dCDP + UMP (R02327). Catalysed by uridine kinase: Sput200_2241.
  Uridine => UMP. dUTP + Uridine <=> dUDP + UMP (R02332). Catalysed by uridine kinase: Sput200_2241.
  dUMP => dUDP. ATP + dUMP <=> ADP + dUDP (R02098, EC 2.7.4.9). Catalysed by dTMP kinase: Sput200_2237.
  dUMP => Deoxyuridine. dUMP + H2O <=> Deoxyuridine + Orthophosphate (R02102, EC 3.1.3.5, 3.1.3.89, 3.1.3.-). Catalysed by 5'-nucleotidase: Sput200_2798; 5'-nucleotidase: Sput200_1611; 5'/3'-nucleotidase: Sput200_2890; 5'-deoxynucleotidase: Sput200_2120; pyrimidine 5'-nucleotidase: Sput200_3634; 5'-nucleotidase / UDP-sugar diphosphatase: Sput200_2337.
  Deoxyuridine => dUMP. ATP + Deoxyuridine <=> ADP + dUMP (R02099, EC 2.7.1.21). Catalysed by thymidine kinase: Sput200_2535.
  Deoxyuridine <=> Uracil. Deoxyuridine + Orthophosphate <=> Uracil + 2-Deoxy-D-ribose 1-phosphate (R02484, EC 2.4.2.3, 2.4.2.4). Catalysed by uridine phosphorylase: Sput200_0467; thymidine phosphorylase: Sput200_2964.
  dTMP => Thymidine. dTMP + H2O <=> Thymidine + Orthophosphate (R01569, EC 3.1.3.5, 3.1.3.89, 3.1.3.-). Catalysed by 5'-nucleotidase: Sput200_2798; 5'-nucleotidase: Sput200_1611; 5'/3'-nucleotidase: Sput200_2890; 5'-deoxynucleotidase: Sput200_2120; pyrimidine 5'-nucleotidase: Sput200_3634; 5'-nucleotidase / UDP-sugar diphosphatase: Sput200_2337.
  Thymidine => dTMP. ATP + Thymidine <=> ADP + dTMP (R01567, EC 2.7.1.21). Catalysed by thymidine kinase: Sput200_2535.
  dTMP => Thymine. dTMP + H2O <=> Thymine + 2-Deoxy-D-ribose 1-phosphate (R12956, EC 3.2.2.10). Catalysed by pyrimidine/purine-5'-nucleotide nucleosidase: Sput200_1296.
  Thymidine <=> Thymine + 2-Deoxy-D-ribose 1-phosphate. Thymidine + Orthophosphate <=> Thymine + 2-Deoxy-D-ribose 1-phosphate (R01570, EC 2.4.2.2, 2.4.2.4). Catalysed by thymidine phosphorylase: Sput200_2964; purine/pyrimidine-nucleoside phosphorylase: Sput200_0237.
  dTTP => dTMP. dTTP + H2O <=> dTMP + Diphosphate (R11323, EC 3.6.1.9, 3.6.1.-). Catalysed by nucleoside triphosphate diphosphatase: Sput200_2897; nucleoside triphosphate pyrophosphatase: Sput200_0501.
  UTP => UMP. UTP + H2O <=> UMP + Diphosphate (R00662, EC 3.6.1.9, 3.6.1.-). Catalysed by nucleoside triphosphate diphosphatase: Sput200_2897; nucleoside triphosphate pyrophosphatase: Sput200_0501; UTP pyrophosphatase: Sput200_1552.
  UTP => dUTP. UTP + Formate <=> dUTP + CO2 + H2O (R11635, EC 1.1.98.6). Catalysed by ribonucleoside-triphosphate reductase (formate): Sput200_1557.
  CTP => CMP. CTP + H2O <=> CMP + Diphosphate (R00515, EC 3.6.1.9, 3.6.1.-). Catalysed by nucleoside triphosphate diphosphatase: Sput200_2897; nucleoside triphosphate pyrophosphatase: Sput200_0501.
  CMP => Cytosine. CMP + H2O <=> Cytosine + D-Ribose 5-phosphate (R00510, EC 3.2.2.10). Catalysed by pyrimidine/purine-5'-nucleotide nucleosidase: Sput200_1296.
  Cytosine => Uracil. Cytosine + H2O <=> Uracil + Ammonia (R00974, EC 3.5.4.1). Catalysed by cytosine/creatinine deaminase: Sput200_1209.
  Cytosine <=> Cytidine. Cytidine + Orthophosphate <=> Cytosine + alpha-D-Ribose 1-phosphate (R02296, EC 2.4.2.2). Catalysed by purine/pyrimidine-nucleoside phosphorylase: Sput200_0237.
  Cytidine => CMP. ATP + Cytidine <=> ADP + CMP (R00513, EC 2.7.1.48). Catalysed by uridine kinase: Sput200_2241.
  CMP => Cytidine. CMP + H2O <=> Cytidine + Orthophosphate (R00511, EC 3.1.3.5, 3.1.3.-). Catalysed by 5'-nucleotidase: Sput200_2798; 5'-nucleotidase: Sput200_1611; 5'/3'-nucleotidase: Sput200_2890; pyrimidine 5'-nucleotidase: Sput200_3634; 5'-nucleotidase / UDP-sugar diphosphatase: Sput200_2337.
  Cytidine => CMP. UTP + Cytidine <=> UDP + CMP (R00516). Catalysed by uridine kinase: Sput200_2241.
  CMP <=> CDP. ATP + CMP <=> ADP + CDP (R00512, EC 2.7.4.25). Catalysed by CMP/dCMP kinase: Sput200_1967.
  dCMP => Deoxycytidine. dCMP + H2O <=> Deoxycytidine + Orthophosphate (R01664, EC 3.1.3.5, 3.1.3.89, 3.1.3.-). Catalysed by 5'-nucleotidase: Sput200_2798; 5'-nucleotidase: Sput200_1611; 5'/3'-nucleotidase: Sput200_2890; 5'-deoxynucleotidase: Sput200_2120; pyrimidine 5'-nucleotidase: Sput200_3634; 5'-nucleotidase / UDP-sugar diphosphatase: Sput200_2337.
  dCMP <=> dCDP. ATP + dCMP <=> ADP + dCDP (R01665, EC 2.7.4.25). Catalysed by CMP/dCMP kinase: Sput200_1967.
  2'-Deoxy-5-hydroxymethylcytidine-5'-diphosphate => 2'-Deoxy-5-hydroxymethylcytidine-5'-triphosphate. 2'-Deoxy-5-hydroxymethylcytidine-5'-diphosphate + ATP <=> 2'-Deoxy-5-hydroxymethylcytidine-5'-triphosphate + ADP (R00139, EC 2.7.4.6). Catalysed by nucleoside-diphosphate kinase: Sput200_1868.
  Deoxycytidine => Deoxyuridine. Deoxycytidine + H2O <=> Deoxyuridine + Ammonia (R02485, EC 3.5.4.5). Catalysed by cytidine deaminase: Sput200_1585.
  dCTP => dUTP. dCTP + H2O <=> dUTP + Ammonia (R02325, EC 3.5.4.13). Catalysed by dCTP deaminase: Sput200_2240.
  Cytidine => CMP. GTP + Cytidine <=> GDP + CMP (R00517, EC 2.7.1.48). Catalysed by uridine kinase: Sput200_2241.
  Cytidine => CMP. dATP + Cytidine <=> dADP + CMP (R01548). Catalysed by uridine kinase: Sput200_2241.
  Cytidine => Uridine. Cytidine + H2O <=> Uridine + Ammonia (R01878, EC 3.5.4.5). Catalysed by cytidine deaminase: Sput200_1585.
  Cytidine => CMP. dGTP + Cytidine <=> dGDP + CMP (R02091). Catalysed by uridine kinase: Sput200_2241.
  Cytidine => Cytosine. Cytidine + H2O <=> Cytosine + D-Ribose (R02137, EC 3.2.2.8). Catalysed by pyrimidine-specific ribonucleoside hydrolase: Sput200_3312.
  Cytidine => CMP. dCTP + Cytidine <=> dCDP + CMP (R02371). Catalysed by uridine kinase: Sput200_2241.
  Cytidine => CMP. dUTP + Cytidine <=> dUDP + CMP (R02372). Catalysed by uridine kinase: Sput200_2241.
  CTP => dCTP. CTP + Formate <=> dCTP + CO2 + H2O (R11636, EC 1.1.98.6). Catalysed by ribonucleoside-triphosphate reductase (formate): Sput200_1557.
  5-Methylcytosine => Thymine. 5-Methylcytosine + H2O <=> Thymine + Ammonia (R01411, EC 3.5.4.1). Catalysed by cytosine/creatinine deaminase: Sput200_1209.
  2',3'-Cyclic UMP => 3'-UMP. 2',3'-Cyclic UMP + H2O <=> 3'-UMP (R03538, EC 3.1.4.16). Catalysed by 2',3'-cyclic-nucleotide 2'-phosphodiesterase / 3'-nucleotidase: Sput200_1628.
  3'-UMP => Uridine. 3'-UMP + H2O <=> Uridine + Orthophosphate (R01877, EC 3.1.3.6). Catalysed by 2',3'-cyclic-nucleotide 2'-phosphodiesterase / 3'-nucleotidase: Sput200_1628; 5'/3'-nucleotidase: Sput200_2890.
  2',3'-Cyclic CMP => 3'-CMP. 2',3'-Cyclic CMP + H2O <=> 3'-CMP (R03929, EC 3.1.4.16). Catalysed by 2',3'-cyclic-nucleotide 2'-phosphodiesterase / 3'-nucleotidase: Sput200_1628.
  3'-CMP => Cytidine. 3'-CMP + H2O <=> Cytidine + Orthophosphate (R02370, EC 3.1.3.6). Catalysed by 2',3'-cyclic-nucleotide 2'-phosphodiesterase / 3'-nucleotidase: Sput200_1628; 5'/3'-nucleotidase: Sput200_2890.

[Modules complete in this genome]
  Pyrimidine ribonucleotide biosynthesis, UMP => UDP/UTP,CDP/CTP (M00052)
  Deoxyribonucleotide biosynthesis, ADP/GDP/CDP/UDP => dATP/dGTP/dCTP/dUTP (M00053)
  Pyrimidine deoxyribonucleotide biosynthesis, UDP => dTTP (M00938)
